One subsystem of Roseibacterium-elongatum (paromita98/RECONSTRUCTION-OF-GENOME-SCALE-METABOLIC-MODEL), a genome-scale metabolic model of Roseicyclus elongatus: 3 reactions and 1 gene.

- NADP + Glycolate <=> H+ + Glyoxalate + NADPH in the cytosol. Glycolate:NADP+ oxidoreductase (EC 1.1.1.26), encoded by NZ_CP004372_1_366114_365131.
- NAD + Glycolate => H+ + Glyoxalate + NADH in the cytosol. Glycolate:NAD+ oxidoreductase (EC 1.1.1.26), encoded by NZ_CP004372_1_366114_365131.
- NAD + Glycerate <=> H+ + NADH + Hydroxypyruvate in the cytosol. D-Glycerate:NAD+ 2-oxidoreductase (EC 1.1.1.26), no gene assigned.

Subsystem: D-xylose degradation IV